One subsystem of output_orthofinder_from_LF82 (PaulineGHG/aucomana), a genome-scale metabolic model of an organism or community that the file does not name: 5 reactions and 4 genes.

1. Quinolinate synthetase A
   2-iminosuccinate + glycerone phosphate → quinolinate + 2 H2O + phosphate  (cytosol)
   Genes: SF0554

2. Nicotinate-nucleotide pyrophosphorylase [carboxylating]
   5-phospho-α-D-ribose 1-diphosphate + quinolinate + 2 H+ → CO2 + β-nicotinate D-ribonucleotide + diphosphate  (cytosol)
   Genes: SF0106

3. Nicotinate-nucleotide adenylyltransferase
   H+ + β-nicotinate D-ribonucleotide + ATP → nicotinate adenine dinucleotide + diphosphate  (cytosol)
   Genes: SF0642

4. NH(3)-dependent Nad(+) synthetase
   ATP + L-glutamine + nicotinate adenine dinucleotide + H2O → H+ + L-glutamate + AMP + diphosphate + NAD+  (cytosol)
   Genes: SF1486

5. NH(3)-dependent Nad(+) synthetase
   nicotinate adenine dinucleotide + ammonium + ATP → H+ + AMP + diphosphate + NAD+  (cytosol)
   Genes: SF1486

Genes: SF1486, SF0642, SF0554, SF0106

Subsystem: NAD de novo biosynthesis I (from aspartate)